Psychrobacter_sp_S23_bc19_testmultiplegenomes (TheMEMOLab/SalmonMicrobialGenomeAtlas_SMGA): Glycine, serine and threonine metabolism
Organism: an organism or community that the file does not name
23 reactions and 27 genes.
The model file names no subsystems; reactions are grouped by the subsystem or pathway that their identifiers have in BiGG, VMH, KEGG or MetaCyc, so a group may be only a fragment of its pathway.

reaction | equation | compartment | EC | gene rule | PMID
R_rxn00337: ATP L aspartate 4 phosphotransferase | ATP + L-Aspartate ⇌ ADP + 4-Phospho-L-aspartate | cytosol | 2.7.2.4 | Psychrobacter_sp._S23_bc19__testmultiplegenomes.RAST.CDS.706 | -
R_rxn01643: L Aspartate 4 semialdehyde NADP plus oxidoreductase phosphorylating | H+ + NADPH + 4-Phospho-L-aspartate → Phosphate + NADP+ + L-Aspartate 4-semialdehyde | cytosol | 1.2.1.11 | Psychrobacter_sp._S23_bc19__testmultiplegenomes.RAST.CDS.636 | -
R_rxn01301: L Homoserine NAD plus oxidoreductase | NAD+ + L-Homoserine ⇌ H+ + NADH + L-Aspartate 4-semialdehyde | cytosol | 1.1.1.3 | Psychrobacter_sp._S23_bc19__testmultiplegenomes.RAST.CDS.2489 | -
R_rxn01302: L homoserine NADP plus oxidoreductase | NADP+ + L-Homoserine ⇌ H+ + NADPH + L-Aspartate 4-semialdehyde | cytosol | 1.1.1.3 | Psychrobacter_sp._S23_bc19__testmultiplegenomes.RAST.CDS.2489 | -
R_rxn00420: O phospho L serine phosphohydrolase | H2O + O-Phospho-L-serine → Phosphate + L-Serine | cytosol | 3.1.3.3 | Psychrobacter_sp._S23_bc19__testmultiplegenomes.RAST.CDS.165 or Psychrobacter_sp._S23_bc19__testmultiplegenomes.RAST.CDS.1984 or Psychrobacter_sp._S23_bc19__testmultiplegenomes.RAST.CDS.859 | -
R_rxn00165: L serine ammonia lyase | L-Serine → Ammonium + Pyruvate | cytosol | 4.2.1.13, 4.3.1.17, 4.3.1.19 | (Psychrobacter_sp._S23_bc19__testmultiplegenomes.RAST.CDS.1104 and Psychrobacter_sp._S23_bc19__testmultiplegenomes.RAST.CDS.1104) or Psychrobacter_sp._S23_bc19__testmultiplegenomes.RAST.CDS.1483 | -
R_rxn00692: 5 10 Methylenetetrahydrofolate glycine hydroxymethyltransferase | H2O + Glycine + 5,10-Methylenetetrahydrofolate ⇌ L-Serine + 5,6,7,8-Tetrahydrofolate | cytosol | 2.1.2.1 | Psychrobacter_sp._S23_bc19__testmultiplegenomes.RAST.CDS.2447 | -
R_rxn01964: L serine hydro lyase adding 1 C indol 3 ylglycerol 3 phosphate L tryptophan and glyceraldehyde 3 phosphate forming | L-Serine + C'-(3-Indolyl)-glycerol 3-phosphate → H2O + L-Tryptophan + Glyceraldehyde 3-phosphate | cytosol | 4.2.1.20 | Psychrobacter_sp._S23_bc19__testmultiplegenomes.RAST.CDS.2258 and Psychrobacter_sp._S23_bc19__testmultiplegenomes.RAST.CDS.2256 | -
R_rxn06600: S aminomethyldihydrolipoylprotein 6S tetrahydrofolate aminomethyltransferase ammonia forming | 5,6,7,8-Tetrahydrofolate + S Aminomethyldihydrolipoylprotein → Ammonium + 5,10-Methylenetetrahydrofolate + Dihydrolipolprotein | cytosol | 2.1.2.10 | Psychrobacter_sp._S23_bc19__testmultiplegenomes.RAST.CDS.820 and Psychrobacter_sp._S23_bc19__testmultiplegenomes.RAST.CDS.819 | -
R_rxn06493: dihydrolipoylprotein NAD plus oxidoreductase | NAD+ + Dihydrolipolprotein ⇌ H+ + NADH + Lipoylprotein | cytosol | 1.8.1.4 | Psychrobacter_sp._S23_bc19__testmultiplegenomes.RAST.CDS.783 | -
R_rxn06377: glycine lipoylprotein oxidoreductase decarboxylating and acceptor aminomethylating | H+ + Glycine + Lipoylprotein → CO2 + S Aminomethyldihydrolipoylprotein | cytosol | 1.4.4.2 | Psychrobacter_sp._S23_bc19__testmultiplegenomes.RAST.CDS.817 | -
R_rxn00599: succinyl CoA glycine C succinyltransferase decarboxylating | H+ + Succinyl-CoA + Glycine → CO2 + 5-Amino-4-oxopentanoate + CoA | cytosol | 2.3.1.37 | unknown gene | -
R_rxn01011: D Glycerate NAD plus 2 oxidoreductase | NAD+ + glyc_R ⇌ H+ + NADH + Hydroxypyruvate | cytosol | 1.1.1.26, 1.1.1.29, 1.1.1.81 | Psychrobacter_sp._S23_bc19__testmultiplegenomes.RAST.CDS.1 | -
R_rxn01102: ATP R glycerate 3 phosphotransferase | ATP + glyc_R → H+ + ADP + 3-Phospho-D-glycerate | cytosol | 2.7.1.31 | Psychrobacter_sp._S23_bc19__testmultiplegenomes.RAST.CDS.1771 | -
R_rxn01101: 3 Phospho D glycerate NAD plus 2 oxidoreductase | NAD+ + 3-Phospho-D-glycerate ⇌ H+ + NADH + 3-Phosphohydroxypyruvate | cytosol | 1.1.1.95 | Psychrobacter_sp._S23_bc19__testmultiplegenomes.RAST.CDS.2345 | -
R_rxn02914: 3 Phosphoserine 2 oxoglutarate aminotransferase | 2-Oxoglutarate + O-Phospho-L-serine ⇌ L-Glutamate + 3-Phosphohydroxypyruvate | cytosol | 2.6.1.52 | Psychrobacter_sp._S23_bc19__testmultiplegenomes.RAST.CDS.1422 | -
R_rxn01300: ATP L homoserine O phosphotransferase | ATP + L-Homoserine → H+ + ADP + O-Phospho-L-homoserine | cytosol | 2.7.1.39 | Psychrobacter_sp._S23_bc19__testmultiplegenomes.RAST.CDS.2999 | -
R_rxn01069: O phospho L homoserine phosphate lyase adding waterL threonine forming | H2O + O-Phospho-L-homoserine → Phosphate + L-Threonine | cytosol | 4.2.3.1, 4.2.99.2 | Psychrobacter_sp._S23_bc19__testmultiplegenomes.RAST.CDS.2895 | -
R_rxn00737: L threonine ammonia lyase 2 oxobutanoate forming | L-Threonine → Ammonium + 2-Oxobutanoate | cytosol | 4.3.1.19 | Psychrobacter_sp._S23_bc19__testmultiplegenomes.RAST.CDS.1483 | -
R_rxn01833: aminoacetone oxygen oxidoreductasedeaminating | H2O + O2 + Aminoacetone → Ammonium + Hydrogen peroxide + Methylglyoxal | cytosol | 1.4.3.21, 1.4.3.4 | Psychrobacter_sp._S23_bc19__testmultiplegenomes.RAST.CDS.723 | -
R_rxn10770: R08557 | NAD+ + Choline ⇌ H+ + NADH + Betaine aldehyde | cytosol | 1.1.1.1 | Psychrobacter_sp._S23_bc19__testmultiplegenomes.RAST.CDS.547 or (Psychrobacter_sp._S23_bc19__testmultiplegenomes.RAST.CDS.1416 or Psychrobacter_sp._S23_bc19__testmultiplegenomes.RAST.CDS.538 or Psychrobacter_sp._S23_bc19__testmultiplegenomes.RAST.CDS.1920) | -
R_rxn01867: p cumic alcohol NAD plus oxidoreductase | H2O + NAD+ + Betaine aldehyde → 2 H+ + NADH + Glycine betaine | cytosol | 1.2.1.8 | Psychrobacter_sp._S23_bc19__testmultiplegenomes.RAST.CDS.546 | -
R_rxn01868: p Cumic alcohol NADP plus oxidoreductase | H2O + NADP+ + Betaine aldehyde → 2 H+ + NADPH + Glycine betaine | cytosol | 1.2.1.8 | Psychrobacter_sp._S23_bc19__testmultiplegenomes.RAST.CDS.546 | -

Genes: Psychrobacter_sp._S23_bc19__testmultiplegenomes.RAST.CDS.1104, Psychrobacter_sp._S23_bc19__testmultiplegenomes.RAST.CDS.1483, Psychrobacter_sp._S23_bc19__testmultiplegenomes.RAST.CDS.706, Psychrobacter_sp._S23_bc19__testmultiplegenomes.RAST.CDS.165, Psychrobacter_sp._S23_bc19__testmultiplegenomes.RAST.CDS.1984, Psychrobacter_sp._S23_bc19__testmultiplegenomes.RAST.CDS.859, Psychrobacter_sp._S23_bc19__testmultiplegenomes.RAST.CDS.2447, Psychrobacter_sp._S23_bc19__testmultiplegenomes.RAST.CDS.1, Psychrobacter_sp._S23_bc19__testmultiplegenomes.RAST.CDS.2895, Psychrobacter_sp._S23_bc19__testmultiplegenomes.RAST.CDS.2345, Psychrobacter_sp._S23_bc19__testmultiplegenomes.RAST.CDS.1771, Psychrobacter_sp._S23_bc19__testmultiplegenomes.RAST.CDS.2999, Psychrobacter_sp._S23_bc19__testmultiplegenomes.RAST.CDS.2489, Psychrobacter_sp._S23_bc19__testmultiplegenomes.RAST.CDS.636, Psychrobacter_sp._S23_bc19__testmultiplegenomes.RAST.CDS.723, Psychrobacter_sp._S23_bc19__testmultiplegenomes.RAST.CDS.546, Psychrobacter_sp._S23_bc19__testmultiplegenomes.RAST.CDS.2258, Psychrobacter_sp._S23_bc19__testmultiplegenomes.RAST.CDS.2256, Psychrobacter_sp._S23_bc19__testmultiplegenomes.RAST.CDS.1422, Psychrobacter_sp._S23_bc19__testmultiplegenomes.RAST.CDS.817, Psychrobacter_sp._S23_bc19__testmultiplegenomes.RAST.CDS.783, Psychrobacter_sp._S23_bc19__testmultiplegenomes.RAST.CDS.820, Psychrobacter_sp._S23_bc19__testmultiplegenomes.RAST.CDS.819, Psychrobacter_sp._S23_bc19__testmultiplegenomes.RAST.CDS.547, Psychrobacter_sp._S23_bc19__testmultiplegenomes.RAST.CDS.1416, Psychrobacter_sp._S23_bc19__testmultiplegenomes.RAST.CDS.538, Psychrobacter_sp._S23_bc19__testmultiplegenomes.RAST.CDS.1920